Path2Models BMID000000141297: Butanoate metabolism
Organism: Escherichia coli O26:H11 (strain 11368 / EHEC)
25 reactions and 56 genes.
The model assigns no subsystems; reactions are grouped by the KEGG pathway of their KEGG reaction, so a group may be only a fragment of its pathway. Arrows are two-way because the pipeline did not curate directions.

1. Butanoyl-CoA:oxygen 2-oxidoreductase (MNXR54960_i), EC 1.3.3.6, 1.3.8.1, 1.3.8.7, 1.3.99.-, 1.3.99.2, 1.3.99.3
   H(+) + crotonoyl-CoA(4-) + FADH2 ⇌ H(+) + butanoyl-CoA + FAD  (intracellular)
   Genes: ECO26_0237

2. butanal:NAD+ oxidoreductase (CoA-acylating) (MNXR5687_i), EC 1.2.1.10, 1.2.1.57
   H(+) + NADH(2-) + butanoyl-CoA ⇌ butanal + CoA + NAD(+)  (intracellular)
   Genes: ECO26_0387 or ECO26_1752

3. R03545 (MNXR5472_i), EC 1.1.1.-
   H(+) + butanal + NADPH ⇌ butan-1-ol + NADP(+)  (intracellular)

4. R03544 (MNXR15352_i), EC 1.1.1.-
   H(+) + NADH(2-) + butanal ⇌ butan-1-ol + NAD(+)  (intracellular)

5. (S)-3-Hydroxybutanoyl-CoA:NAD+ oxidoreductase (MNXR2899_i), EC 1.1.1.157, 1.1.1.211, 1.1.1.35
   H(+) + NADH(2-) + acetoacetyl-CoA(4-) ⇌ (S)-3-hydroxybutanoyl-CoA(4-) + NAD(+)  (intracellular)
   Genes: ECO26_3328 or ECO26_4741 or ECO26_1999

6. (S)-3-Hydroxybutanoyl-CoA hydro-lyase (MNXR1863_i), EC 4.2.1.-, 4.2.1.116, 4.2.1.17, 4.2.1.55
   H2O + crotonoyl-CoA(4-) ⇌ (S)-3-hydroxybutanoyl-CoA(4-)  (intracellular)
   Genes: ECO26_1997 or ECO26_3328 or ECO26_4741 or MetaCyc_GCY7_2048_MONOMER or MetaCyc_GCY7_2055_MONOMER

7. (S)-3-Hydroxybutanoyl-CoA 3-epimerase (MNXR6494_i), EC 5.1.2.3
   (R)-3-hydroxybutanoyl-CoA(4-) ⇌ (S)-3-hydroxybutanoyl-CoA(4-)  (intracellular)
   Genes: ECO26_3328 or ECO26_4741

8. (S)-3-Hydroxybutanoyl-CoA:NADP+ oxidoreductase (MNXR5688_i), EC 1.1.1.157, 1.1.1.35
   H(+) + acetoacetyl-CoA(4-) + NADPH ⇌ (S)-3-hydroxybutanoyl-CoA(4-) + NADP(+)  (intracellular)
   Genes: ECO26_1999 or ECO26_3328 or ECO26_4741

9. Succinate-semialdehyde:NADP+ oxidoreductase (MNXR4910_i), EC 1.2.1.16, 1.2.1.79
   2 H(+) + succinate(2-) + NADPH ⇌ 4-oxobutanoate + H2O + NADP(+)  (intracellular)
   Genes: ECO26_3730 or MetaCyc_GCY7_2184_MONOMER or MetaCyc_GCY7_3840_MONOMER

10. butanal:NADP+ oxidoreductase (CoA-acylating) (MNXR6304_i), EC 1.2.1.10, 1.2.1.57
   H(+) + butanoyl-CoA + NADPH ⇌ butanal + CoA + NADP(+)  (intracellular)
   Genes: MetaCyc_GCY7_1802_MONOMER

11. Succinate-semialdehyde:NAD+ oxidoreductase (MNXR4909_i), EC 1.2.1.16, 1.2.1.24
   2 H(+) + NADH(2-) + succinate(2-) ⇌ 4-oxobutanoate + H2O + NAD(+)  (intracellular)
   Genes: ECO26_3730

12. (R)-Malate:NAD+ oxidoreductase (decarboxylating) (MNXR3382_i), EC 1.1.1.83
   (R)-malate(2-) + NAD(+) ⇌ NADH(2-) + CO(2) + pyruvate  (intracellular)
   Genes: ECO26_2569

13. L-glutamate 1-carboxy-lyase (4-aminobutanoate-forming) (MNXR31600_i), EC 4.1.1.15, 4.1.1.19
   H(+) + L-glutamate ⇌ CO(2) + 4-aminobutanoate  (intracellular)
   Genes: ECO26_2091 or ECO26_4607 or MetaCyc_GCY7_2149_MONOMER or MetaCyc_GCY7_4755_MONOMER

14. 4-aminobutanoate:2-oxoglutarate aminotransferase (MNXR30569_i), EC 2.6.1.19
   4-oxobutanoate + L-glutamate ⇌ 4-aminobutanoate + 2-oxoglutarate  (intracellular)
   Genes: ECO26_1869 or ECO26_3731 or MetaCyc_GCY7_1922_MONOMER or MetaCyc_GCY7_3841_MONOMER

15. 4-aminobutyrate transaminase (pyruvate dependent) (MNXR22781_i), EC 2.6.1.-, 2.6.1.96
   4-oxobutanoate + L-alanine zwitterion ⇌ 4-aminobutanoate + pyruvate  (intracellular)
   Genes: ECO26_1869 or ECO26_3731

16. pyruvate:pyruvate acetaldehydetransferase (decarboxylating) (MNXR392_i), EC 2.2.1.6, 4.1.3.18
   H(+) + 2 pyruvate ⇌ CO(2) + 2-acetyllactate  (intracellular)
   Genes: ECO26_0080 or ECO26_0081 or ECO26_4817 or ECO26_4818 or ECO26_4912 or ECO26_4913 or MetaCyc_GCY7_81_MONOMER or MetaCyc_GCY7_82_MONOMER or MetaCyc_GCY7_4977_MONOMER or MetaCyc_GCY7_4978_MONOMER or MetaCyc_GCY7_5079_MONOMER or MetaCyc_GCY7_5080_MONOMER

17. pyruvate:ferredoxin 2-oxidoreductase (CoA-acetylating) (MNXR56605_i), EC 1.2.7.-, 1.2.7.1
   H(+) + CO(2) + reduced ferredoxin + acetyl-CoA(4-) ⇌ CoA + oxidized ferredoxin + pyruvate  (intracellular)
   Genes: ECO26_0116 or ECO26_0117 or ECO26_0118 or ECO26_0950 or ECO26_1029 or ECO26_4219 or ECO26_5068 or ECO26_1981

18. Acetyl-CoA:formate C-acetyltransferase (MNXR4175_i), EC 1.97.1.4, 2.3.1.54
   CoA + pyruvate ⇌ acetyl-CoA(4-) + formate  (intracellular)
   Genes: ECO26_0950 or ECO26_1029 or ECO26_4219 or ECO26_5068 or ECO26_0116 or ECO26_0117 or ECO26_0118 or MetaCyc_GCY7_979_MONOMER or MetaCyc_GCY7_1060_MONOMER or MetaCyc_GCY7_5238_MONOMER

19. Acetyl-CoA:acetyl-CoA C-acetyltransferase (MNXR341_i), EC 2.3.1.16, 2.3.1.9
   CoA + acetoacetyl-CoA(4-) ⇌ 2 acetyl-CoA(4-)  (intracellular)
   Genes: ECO26_3917

20. Butanoyl-CoA:acetate CoA-transferase (MNXR980_i), EC 2.8.3.8
   acetyl-CoA(4-) + butyrate ⇌ butanoyl-CoA + acetate  (intracellular)

21. Butanoyl-CoA:(acceptor) 2,3-oxidoreductase (MNXR410_i), EC 1.3.1.44, 1.3.8.1, 1.3.99.2
   H(+) + NADH(2-) + crotonoyl-CoA(4-) ⇌ butanoyl-CoA + NAD(+)  (intracellular)
   Genes: ECO26_0237

22. Succinate:ubiquinone oxidoreductase (MNXR35686_i), EC 1.3.5.1
   succinate(2-) + Ubiquinone ⇌ Ubiquinol + fumarate(2-)  (intracellular)
   Genes: ECO26_0782 or ECO26_0783 or ECO26_0784 or ECO26_0785 or ECO26_5320 or ECO26_5321 or ECO26_5322 or ECO26_5323

23. Maleate cis-trans-isomerase (MNXR3385_i), EC 5.2.1.1
   fumarate(2-) ⇌ maleate(2-)  (intracellular)

24. (3R)-3-Hydroxybutanoyl-CoA hydro-lyase (MNXR154_i), EC 1.1.1.36, 4.2.1.55
   H2O + crotonoyl-CoA(4-) ⇌ (R)-3-hydroxybutanoyl-CoA(4-)  (intracellular)
   Genes: MetaCyc_GCY7_2054_MONOMER

25. R03937 (MNXR59568_i), EC 4.2.1.-
   4 H(+) + H2O + trans-glutaconyl-CoA ⇌ 3 H(+) + 2-Hydroxyglutaryl-CoA  (intracellular)
   Genes: MetaCyc_GCY7_5723_MONOMER